One subsystem of SRR9219825.asm1 (Gibbons-Lab/2021_microbiome_course_data), a genome-scale metabolic model of an organism or community that the file does not name: 7 reactions and 13 genes.
The model file names no subsystems; reactions are grouped by the subsystem or pathway that their identifiers have in BiGG, VMH, KEGG or MetaCyc, so a group may be only a fragment of its pathway.

1. UDP N acetylglucosamine diphosphorylase, EC 2.7.7.23
   N-Acetyl-D-glucosamine 1-phosphate + H+ + UTP <=> Diphosphate + UDP-N-acetyl-D-galactosamine  (cytosol)
   Genes: k141_20_212

2. Glutamine synthetase, EC 6.3.1.2
   ATP + L-Glutamate + Ammonium => ADP + L-Glutamine + H+ + Phosphate  (cytosol)
   Genes: k141_20_39 or k141_51_156

3. Glutaminase, EC 1.4.1.13, 1.4.7.1, 3.5.1.2, 3.5.1.38, 4.3.3.6, 6.3.4.2, 6.3.5.2, 6.3.5.4, 6.3.5.5
   L-Glutamine + H2O => L-Glutamate + Ammonium  (cytosol)
   Genes: k141_20_247 or k141_20_319 or k141_20_490 or k141_20_491 or (k141_59_77 and k141_59_78)

4. Glutamate dehydrogenase  NAD, EC 1.4.1.2, 1.4.1.3, 1.4.1.4
   L-Glutamate + H2O + NAD+ <=> 2-Oxoglutarate + H+ + NADH + Ammonium  (cytosol)
   Genes: k141_61_32

5. Glutamate dehydrogenase (NADP), EC 1.4.1.13, 1.4.1.3, 1.4.1.4
   L-Glutamate + H2O + NADP+ <=> 2-Oxoglutarate + H+ + NADPH + Ammonium  (cytosol)
   Genes: k141_61_32 or (k141_20_248 and k141_61_70)

6. Glutamate synthase  NADH2, EC 1.4.1.14
   2-Oxoglutarate + L-Glutamine + H+ + NADH => 2 L-Glutamate + NAD+  (cytosol)
   Genes: k141_20_247 or k141_20_248 or k141_21_19 or (k141_20_247 and k141_20_248)

7. Glutamate synthase (NADPH), EC 1.4.1.13
   2-Oxoglutarate + L-Glutamine + H+ + NADPH => 2 L-Glutamate + NADP+  (cytosol)
   Genes: k141_20_247 or k141_20_248 or k141_21_19 or (k141_20_247 and k141_20_248) or (k141_20_248 and k141_61_70)

Subsystem: Glutamate metabolism